One subsystem of Ruminiclostridium_2 (cgj-tang/MAMBO_MCMC_run), a genome-scale metabolic model of an organism or community that the file does not name: 4 reactions and 1 gene.
The model file names no subsystems; reactions are grouped by the subsystem or pathway that their identifiers have in BiGG, VMH, KEGG or MetaCyc, so a group may be only a fragment of its pathway.

1. reduced ferredoxin:dinitrogen oxidoreductase (ATP-hydrolysing), EC 1.18.6.1
   16 H2O + 16 ATP + N2 + 8 Reducedferredoxin ⇌ 16 ADP + 16 Phosphate + 2 NH3 + 6 H+ + 8 Oxidizedferredoxin + H2  (cytosol_0)
   Genes: kb|g.1249.peg.982

2. carbamate hydro-lyase, EC 3.5.1.110, 4.2.1.104
   2 H+ + Carbamate ⇌ CO2 + NH3  (cytosol_0)
   Genes: unknown gene

3. ammonia:ferricytochrome-c oxidoreductase, EC 1.7.2.2
   2 H2O + NH3 + 6 Cytochrome c3+ → 8 H+ + Nitrite + 6 Cytochrome c2+  (cytosol_0)
   Genes: unknown gene

4. Ammonia:ferredoxin oxidoreductase, EC 1.7.7.1
   8 H+ + Nitrite + 6 Reducedferredoxin → 2 H2O + NH3 + 6 Oxidizedferredoxin  (cytosol_0)
   Genes: unknown gene

Subsystem: Nitrogen metabolism